One subsystem of Path2Models BMID000000141625, a genome-scale metabolic model of Streptococcus suis (strain 05ZYH33): 19 reactions and 12 genes.
The model assigns no subsystems; reactions are grouped by the KEGG pathway of their KEGG reaction, so a group may be only a fragment of its pathway. Arrows are two-way because the pipeline did not curate directions.

reaction | equation | compartment | EC | gene rule | PMID
L-aspartate:oxygen oxidoreductase | H(+) + hydrogen peroxide + Iminoaspartate <=> dioxygen + L-aspartate(1-) | intracellular | 1.4.3.16 | - | -
glycerone phosphate:iminosuccinate alkyltransferase (cyclizing) | Iminoaspartate + glycerone phosphate <=> 2 H2O + quinolinate(2-) + phosphate | intracellular | 2.5.1.72 | - | -
Nicotinate-nucleotide:pyrophosphate phosphoribosyltransferase (carboxylating) | 2 H(+) + 5-phosphoribosyl diphosphate + quinolinate(2-) <=> diphosphate(3-) + CO(2) + nicotinate beta-D-ribonucleotide | intracellular | 2.4.2.19 | - | -
Nicotinate D-ribonucleotide phosphohydrolase | nicotinate beta-D-ribonucleotide + H2O <=> beta-D-ribosylnicotinate + phosphate | intracellular | 3.1.3.5 | SSU05_1538 | -
Nicotinate D-ribonucleoside:orthophosphate ribosyltransferase | H(+) + nicotinate + alpha-D-ribose 1-phosphate(2-) <=> beta-D-ribosylnicotinate + phosphate | intracellular | 2.4.2.1 | SSU05_1445 or SSU05_1446 | -
ATP:nicotinamide-nucleotide adenylyltransferase | H(+) + nicotinate beta-D-ribonucleotide + ATP <=> diphosphate(3-) + deamido-NAD(2-) | intracellular | 2.7.7.1, 2.7.7.18 | SSU05_0369 or MetaCyc_GHI8_430_MONOMER | -
deamido-NAD+:ammonia ligase (AMP-forming) | H(+) + diphosphate(3-) + AMP + NAD(+) <=> NH4(+) + ATP + deamido-NAD(2-) | intracellular | 6.3.1.5, 6.3.5.1 | SSU05_1673 or MetaCyc_GHI8_1733_MONOMER | -
Deamido-NAD+:L-glutamine amido-ligase (AMP-forming) | H2O + ATP + deamido-NAD(2-) + L-glutamine zwitterion <=> H(+) + diphosphate(3-) + AMP + NAD(+) + L-glutamate | intracellular | 6.3.1.5, 6.3.5.1 | SSU05_1673 or MetaCyc_GHI8_1733_MONOMER | -
ATP:nicotinamide-nucleotide adenylyltransferase | H(+) + ATP + beta-nicotinamide D-ribonucleotide <=> diphosphate(3-) + NAD(+) | intracellular | 2.7.7.1, 2.7.7.18 | SSU05_0369 | -
ATP:NAD+ 2'-phosphotransferase | H(+) + NADP(+) + ADP <=> ATP + NAD(+) | intracellular | 2.7.1.23 | SSU05_1059 or MetaCyc_GHI8_1119_MONOMER | -
NADPH:NAD+ oxidoreductase | NADPH + NAD(+) <=> NADH(2-) + NADP(+) | intracellular | 1.6.1.1, 1.6.1.2 | SSU05_1059 | -
NAD nucleosidase, mitochondrial | H2O + NAD(+) <=> H(+) + nicotinamide + ADP-D-ribose | intracellular | 3.2.2.5, 3.2.2.6, 3.5.1.- | - | -
N-Ribosylnicotinamide:orthophosphate ribosyltransferase | H(+) + nicotinamide + alpha-D-ribose 1-phosphate(2-) <=> beta-nicotinamide D-riboside + phosphate | intracellular | 2.4.2.1 | SSU05_1445 or SSU05_1446 | -
Nicotinamide ribonucleotide phosphohydrolase | H2O + beta-nicotinamide D-ribonucleotide <=> beta-nicotinamide D-riboside + phosphate | intracellular | 3.1.3.5 | SSU05_1538 | -
Nicotinamide amidohydrolase | H2O + nicotinamide <=> NH4(+) + nicotinate | intracellular | 3.5.1.19 | - | -
Nicotinate D-ribonucleotide:diphosphate phosphoribosyltransferase | H(+) + nicotinate + 5-phosphoribosyl diphosphate <=> diphosphate(3-) + nicotinate beta-D-ribonucleotide | intracellular | 2.4.2.11 | SSU05_1672 or MetaCyc_GHI8_1732_MONOMER | -
Nicotinamide-D-ribonucleotide amidohydrolase | H2O + beta-nicotinamide D-ribonucleotide <=> NH4(+) + nicotinate beta-D-ribonucleotide | intracellular | 3.5.1.42 | - | -
Nicotinamide D-ribonucleotide phosphoribohydrolase | H2O + beta-nicotinamide D-ribonucleotide <=> H(+) + nicotinamide + D-ribose 5-phosphate | intracellular | 3.2.2.14 | - | -
NAD+ phosphohydrolase | H2O + NAD(+) <=> 2 H(+) + AMP + beta-nicotinamide D-ribonucleotide | intracellular | 3.6.1.22, 3.6.1.9, 6.5.1.2 | MetaCyc_GHI8_2176_MONOMER | -

Genes: SSU05_1538, SSU05_1445, SSU05_1446, SSU05_0369, MetaCyc_GHI8_430_MONOMER, SSU05_1673, MetaCyc_GHI8_1733_MONOMER, SSU05_1672, MetaCyc_GHI8_1732_MONOMER, SSU05_1059, MetaCyc_GHI8_1119_MONOMER, MetaCyc_GHI8_2176_MONOMER

Subsystem: Nicotinate and nicotinamide metabolism